Exopolysaccharide biosynthesis - Methylobacterium sp. DM1
KEGG pathway metd00543
Organism: Methylobacterium sp. DM1 (Prokaryotes > Bacteria > Alphaproteobacteria > Methylobacterium)
The steps and any description are KEGG's general ones. This genome's genes are matched to them by orthology.
Only part of this genome's gene assignments is listed here.
Class: Metabolism > Glycan biosynthesis and metabolism

[Genes]
* cysE (C0214_08740): serine O-acetyltransferase [K00640; EC 2.3.1.30]
* cysE (C0214_11930): serine O-acetyltransferase [K00640; EC 2.3.1.30]
* C0214_07245: hypothetical protein [K11936; EC 2.4.1.-]
* C0214_16805: acyltransferase [K19294]
